One subsystem of Phenylobacterium-zucineum (paromita98/RECONSTRUCTION-OF-GENOME-SCALE-METABOLIC-MODEL), a genome-scale metabolic model of Phenylobacterium zucineum: 4 reactions and 3 genes.

1. L-Arginine,NADPH:oxygen oxidoreductase (nitric-oxide-forming), EC 1.14.13.39
   3 O2 + NADPH + 2 L-Arginine → H+ + 2 H2O + NADP + 2 Citrulline + 2 NO  (cytosol)
   Genes: NC_011144_1_2022745_2020868 or NC_011144_1_2391015_2392367 or NC_011144_1_774290_772980

2. L-Arginine,NADPH:oxygen oxidoreductase (N-(omega)-hydroxyarginine-forming), EC 1.14.13.39
   H+ + O2 + NADPH + L-Arginine → H2O + NADP + N-(omega)-Hydroxyarginine  (cytosol)
   Genes: NC_011144_1_2022745_2020868 or NC_011144_1_2391015_2392367 or NC_011144_1_774290_772980

3. N-(omega)-Hydroxyarginine,NADPH:oxygen oxidoreductase, EC 1.14.13.39
   2 O2 + NADPH + 2 N-(omega)-Hydroxyarginine → H+ + 2 H2O + NADP + 2 Citrulline + 2 NO  (cytosol)
   Genes: NC_011144_1_2022745_2020868 or NC_011144_1_2391015_2392367 or NC_011144_1_774290_772980

4. L-Arginine,NADPH:oxygen oxidoreductase (nitric-oxide-forming), EC 1.14.13.39
   H+ + 4 O2 + 3 NADPH + 2 L-Arginine → 4 H2O + 3 NADP + 2 Citrulline + 2 NO  (cytosol)
   Genes: NC_011144_1_2022745_2020868 or NC_011144_1_2391015_2392367 or NC_011144_1_774290_772980

Subsystem: nitric oxide biosynthesis I (plants)